# Biosynthesis of secondary metabolites - Escherichia coli O145:H28 RM13516 (EHEC) (part 3 of 3)
KEGG pathway ecoh01110
Organism: Escherichia coli O145:H28 RM13516 (EHEC) (Prokaryotes > Bacteria > Enterobacteria > Escherichia)
Projected from a reference pathway through KEGG orthologs, so not all of it need apply to this organism.

Further reactions
L-Glutamate 5-semialdehyde <=> L-Glutamyl 5-phosphate. L-Glutamate 5-semialdehyde + Orthophosphate + NADP+ <=> L-Glutamyl 5-phosphate + NADPH + H+ (R03313, EC 1.2.1.41). Catalysed by glutamate-5-semialdehyde dehydrogenase: proA (ECRM13516_0252).
N-Acetyl-L-glutamate 5-semialdehyde <=> N-Acetyl-L-glutamate 5-phosphate. N-Acetyl-L-glutamate 5-semialdehyde + Orthophosphate + NADP+ <=> N-Acetyl-L-glutamate 5-phosphate + NADPH + H+ (R03443, EC 1.2.1.38). Catalysed by N-acetyl-gamma-glutamyl-phosphate reductase: argC (ECRM13516_4812).
L-Ornithine <=> Putrescine. L-Ornithine <=> Putrescine + CO2 (R00670, EC 4.1.1.17). Catalysed by ornithine decarboxylase: speC (ECRM13516_3697).
N-Methylputrescine <=> 1-Methylpyrrolinium. N-Methylputrescine + Oxygen + H+ <=> 1-Methylpyrrolinium + Hydrogen peroxide + Ammonia (R04027, EC 1.4.3.21). Catalysed by primary-amine oxidase: tynA.
S-Adenosylmethioninamine + Putrescine <=> Spermidine. S-Adenosylmethioninamine + Putrescine <=> 5'-Methylthioadenosine + Spermidine (R01920, EC 2.5.1.16). Catalysed by spermidine synthase: speE (ECRM13516_0126).
sn-Glycerol 3-phosphate <=> Glycerone phosphate. sn-Glycerol 3-phosphate + NAD+ <=> Glycerone phosphate + NADH + H+ (R00842, EC 1.1.1.94). Catalysed by glycerol-3-phosphate dehydrogenase (NAD(P)+): gpsA (ECRM13516_4398).
sn-Glycerol 3-phosphate <=> Glycerone phosphate. sn-Glycerol 3-phosphate + NADP+ <=> Glycerone phosphate + NADPH + H+ (R00844, EC 1.1.1.94). Catalysed by glycerol-3-phosphate dehydrogenase (NAD(P)+): gpsA.
sn-Glycerol 3-phosphate <=> Glycerone phosphate. sn-Glycerol 3-phosphate + FAD <=> Glycerone phosphate + FADH2 (R00848, EC 1.1.5.3). Catalysed by glycerol-3-phosphate dehydrogenase: glpA (ECRM13516_2940), glpD (ECRM13516_4172); glycerol-3-phosphate dehydrogenase subunit B: glpB (ECRM13516_2941); glycerol-3-phosphate dehydrogenase subunit C: glpC (ECRM13516_2942).
sn-Glycerol 3-phosphate <=> 1-Acyl-sn-glycerol 3-phosphate. sn-Glycerol 3-phosphate + Acyl-CoA <=> 1-Acyl-sn-glycerol 3-phosphate + CoA (R00851, EC 2.3.1.15). Catalysed by glycerol-3-phosphate O-acyltransferase: plsB (ECRM13516_4913).
D-Ribulose 5-phosphate <=> D-Xylulose 5-phosphate (R01529, EC 5.1.3.1). Catalysed by ribulose-phosphate 3-epimerase: rpe (ECRM13516_4126).
2-Polyprenyl-6-methoxyphenol <=> 2-Polyprenyl-6-methoxy-1,4-benzoquinone. 2-Polyprenyl-6-methoxyphenol + Oxygen <=> 2-Polyprenyl-6-methoxy-1,4-benzoquinone + H2O (R08773, EC 1.14.13.-). Catalysed by 2-octaprenyl-6-methoxyphenol hydroxylase: ubiH.
2-Polyprenyl-6-methoxy-1,4-benzoquinone <=> 2-Polyprenyl-3-methyl-6-methoxy-1,4-benzoquinone. 2-Polyprenyl-6-methoxy-1,4-benzoquinone + S-Adenosyl-L-methionine <=> 2-Polyprenyl-3-methyl-6-methoxy-1,4-benzoquinone + S-Adenosyl-L-homocysteine (R08774). Catalysed by demethylmenaquinone methyltransferase / 2-methoxy-6-polyprenyl-1,4-benzoquinol methylase: ubiE.
2-Polyprenyl-3-methyl-6-methoxy-1,4-benzoquinone <=> 2-Polyprenyl-3-methyl-5-hydroxy-6-methoxy-1,4-benzoquinone. 2-Polyprenyl-3-methyl-6-methoxy-1,4-benzoquinone + Reduced acceptor + Oxygen <=> 2-Polyprenyl-3-methyl-5-hydroxy-6-methoxy-1,4-benzoquinone + Acceptor + H2O (R08775, EC 1.14.13.-). Catalysed by 3-demethoxyubiquinol 3-hydroxylase: ubiF.
D-Fructose 6-phosphate <=> D-Fructose 1,6-bisphosphate. ATP + D-Fructose 6-phosphate <=> ADP + D-Fructose 1,6-bisphosphate (R00756, EC 2.7.1.11). Catalysed by 6-phosphofructokinase 1: pfkA (ECRM13516_4765); 6-phosphofructokinase 2: pfkB (ECRM13516_2125).
D-Fructose 1,6-bisphosphate <=> Glycerone phosphate + D-Glyceraldehyde 3-phosphate (R01068, EC 4.1.2.13). Catalysed by fructose-bisphosphate aldolase, class II: fba (ECRM13516_3648), ECRM13516_4967; fructose-bisphosphate aldolase, class I: ECRM13516_2726.
D-Glyceraldehyde 3-phosphate <=> Glycerone phosphate (R01015, EC 5.3.1.1). Catalysed by triosephosphate isomerase (TIM): tpiA (ECRM13516_4769).
D-Glyceraldehyde 3-phosphate <=> 3-Phospho-D-glyceroyl phosphate. D-Glyceraldehyde 3-phosphate + Orthophosphate + NAD+ <=> 3-Phospho-D-glyceroyl phosphate + NADH + H+ (R01061, EC 1.2.1.12). Catalysed by glyceraldehyde 3-phosphate dehydrogenase (phosphorylating): gapC (ECRM13516_1778), gapA (ECRM13516_2183).
D-Glyceraldehyde 3-phosphate + D-Fructose 6-phosphate <=> D-Erythrose 4-phosphate + D-Xylulose 5-phosphate. D-Fructose 6-phosphate + D-Glyceraldehyde 3-phosphate <=> D-Erythrose 4-phosphate + D-Xylulose 5-phosphate (R01067, EC 2.2.1.1). Catalysed by transketolase: tktB (ECRM13516_3142), tktA (ECRM13516_3663).
D-Glyceraldehyde 3-phosphate + Sedoheptulose 7-phosphate <=> D-Xylulose 5-phosphate + D-Ribose 5-phosphate. Sedoheptulose 7-phosphate + D-Glyceraldehyde 3-phosphate <=> D-Ribose 5-phosphate + D-Xylulose 5-phosphate (R01641, EC 2.2.1.1). Catalysed by transketolase: tktB, tktA.
D-Ribose 5-phosphate <=> 5-Phospho-alpha-D-ribose 1-diphosphate. ATP + D-Ribose 5-phosphate <=> AMP + 5-Phospho-alpha-D-ribose 1-diphosphate (R01049, EC 2.7.6.1). Catalysed by ribose-phosphate pyrophosphokinase: prsA (ECRM13516_1534).
D-Ribose 5-phosphate <=> D-Ribulose 5-phosphate (R01056, EC 5.3.1.6). Catalysed by ribose 5-phosphate isomerase A: rpiA (ECRM13516_3635).
D-Glyceraldehyde 3-phosphate + Sedoheptulose 7-phosphate <=> D-Erythrose 4-phosphate + D-Fructose 6-phosphate. Sedoheptulose 7-phosphate + D-Glyceraldehyde 3-phosphate <=> D-Erythrose 4-phosphate + D-Fructose 6-phosphate (R08575, EC 2.2.1.2). Catalysed by transaldolase: talB (ECRM13516_0007), talA (ECRM13516_3141).
D-Fructose 6-phosphate <=> D-Fructose 1,6-bisphosphate. D-Fructose 1,6-bisphosphate + H2O <=> D-Fructose 6-phosphate + Orthophosphate (R00762, EC 3.1.3.11). Catalysed by fructose-1,6-bisphosphatase II: yggF (ECRM13516_3658), glpX (ECRM13516_4775); fructose-1,6-bisphosphatase I: fbp (ECRM13516_5117).
2-Oxoadipate <=> Glutaryl-CoA. 2-Oxoadipate + CoA + NAD+ <=> Glutaryl-CoA + CO2 + NADH + H+ (R01933, EC 1.2.1.-). Catalysed by dihydrolipoyl dehydrogenase: lpdA; 2-oxoglutarate dehydrogenase E2 component (dihydrolipoamide succinyltransferase): sucB.
Indole <=> L-Tryptophan. L-Serine + Indole <=> L-Tryptophan + H2O (R00674, EC 4.2.1.20). Catalysed by tryptophan synthase alpha chain: trpA; tryptophan synthase beta chain: trpB.
S-Adenosyl-L-methionine <=> S-Adenosylmethioninamine. S-Adenosyl-L-methionine + H+ <=> S-Adenosylmethioninamine + CO2 (R00178, EC 4.1.1.50). Catalysed by S-adenosylmethionine decarboxylase: speD (ECRM13516_0125).
Shikimate <=> 3-Dehydroshikimate. Shikimate + NAD+ <=> 3-Dehydroshikimate + NADH + H+ (R06847, EC 1.1.1.282). Catalysed by quinate/shikimate dehydrogenase: aroE.
L-Arginine <=> Agmatine. L-Arginine <=> Agmatine + CO2 (R00566, EC 4.1.1.19). Catalysed by arginine decarboxylase: adiA (ECRM13516_5000); arginine decarboxylase: speA (ECRM13516_3667).
Agmatine <=> Putrescine. Agmatine + H2O <=> Putrescine + Urea (R01157, EC 3.5.3.11). Catalysed by agmatinase: speB (ECRM13516_3665).
Prephenate <=> 3-(4-Hydroxyphenyl)pyruvate. Prephenate + NAD+ <=> 3-(4-Hydroxyphenyl)pyruvate + CO2 + NADH + H+ (R01728, EC 1.3.1.12). Catalysed by chorismate mutase / prephenate dehydrogenase: tyrA.
Isocitrate <=> Oxalosuccinate. Isocitrate + NADP+ <=> Oxalosuccinate + NADPH + H+ (R01899, EC 1.1.1.42). Catalysed by isocitrate dehydrogenase: icdA (ECRM13516_1466).
Oxalosuccinate <=> 2-Oxoglutarate. Oxalosuccinate <=> 2-Oxoglutarate + CO2 (R00268, EC 1.1.1.42). Catalysed by isocitrate dehydrogenase: icdA.
(S)-Malate <=> Oxaloacetate. (S)-Malate + Quinone <=> Oxaloacetate + Hydroquinone (R00361, EC 1.1.5.4). Catalysed by malate dehydrogenase (quinone): yojH (ECRM13516_2915).
(S)-Malate <=> Fumarate. (S)-Malate <=> Fumarate + H2O (R01082, EC 4.2.1.2). Catalysed by fumarate hydratase D: ECRM13516_2073; fumarate hydratase, class I: ECRM13516_0693, fumA (ECRM13516_2006), fumB (ECRM13516_5005); fumarate hydratase, class II: fumC (ECRM13516_2005); fumarate hydratase E: yggD (ECRM13516_3657).
D-Glucose 1-phosphate <=> alpha-D-Glucose 6-phosphate (R00959, EC 5.4.2.2). Catalysed by phosphoglucomutase: pgm (ECRM13516_0658).
alpha-D-Glucose 6-phosphate <=> beta-D-Glucose 6-phosphate (R02739, EC 5.1.3.15, 5.3.1.9). Catalysed by glucose-6-phosphate 1-epimerase: yeaD (ECRM13516_2184); glucose-6-phosphate isomerase: pgi (ECRM13516_4895).
beta-D-Glucose 6-phosphate <=> D-Glucono-1,5-lactone 6-phosphate. beta-D-Glucose 6-phosphate + NADP+ <=> D-Glucono-1,5-lactone 6-phosphate + NADPH + H+ (R02736, EC 1.1.1.363, 1.1.1.49). Catalysed by glucose-6-phosphate 1-dehydrogenase: zwf (ECRM13516_2263).
D-Glucono-1,5-lactone 6-phosphate <=> 6-Phospho-D-gluconate. D-Glucono-1,5-lactone 6-phosphate + H2O <=> 6-Phospho-D-gluconate (R02035, EC 3.1.1.31). Catalysed by 6-phosphogluconolactonase: ybhE (ECRM13516_0738).
6-Phospho-D-gluconate <=> D-Ribulose 5-phosphate. 6-Phospho-D-gluconate + NADP+ <=> D-Ribulose 5-phosphate + CO2 + NADPH + H+ (R01528, EC 1.1.1.44). Catalysed by 6-phosphogluconate dehydrogenase: gnd (ECRM13516_2618).
6-Phospho-D-gluconate <=> D-Ribulose 5-phosphate. 6-Phospho-D-gluconate + NAD+ <=> D-Ribulose 5-phosphate + CO2 + NADH + H+ (R10221, EC 1.1.1.343). Catalysed by 6-phosphogluconate dehydrogenase: gnd.
beta-D-Glucose 6-phosphate <=> D-Glucono-1,5-lactone 6-phosphate. beta-D-Glucose 6-phosphate + NAD+ <=> D-Glucono-1,5-lactone 6-phosphate + NADH + H+ (R10907, EC 1.1.1.363). Catalysed by glucose-6-phosphate 1-dehydrogenase: zwf.
alpha-D-Glucose 6-phosphate <=> beta-D-Fructose 6-phosphate (R02740, EC 5.3.1.9). Catalysed by glucose-6-phosphate isomerase: pgi.
alpha-D-Glucose 6-phosphate <=> D-Fructose 6-phosphate (R13199, EC 5.3.1.9). Catalysed by glucose-6-phosphate isomerase: pgi.
D-Glucose 1-phosphate <=> D-Glucose 6-phosphate (R08639, EC 5.4.2.2). Catalysed by phosphoglucomutase: pgm.
D-Glucose 6-phosphate <=> D-Glucose. ATP + D-Glucose <=> ADP + D-Glucose 6-phosphate (R00299, EC 2.7.1.2). Catalysed by glucokinase: glk (ECRM13516_3075).
D-Gluconic acid <=> 6-Phospho-D-gluconate. ATP + D-Gluconic acid <=> ADP + 6-Phospho-D-gluconate (R01737, EC 2.7.1.12). Catalysed by gluconokinase: gntK (ECRM13516_4186).
D-Glucose <=> D-Glucono-1,5-lactone. D-Glucose + Ubiquinone <=> D-Glucono-1,5-lactone + Ubiquinol (R06620, EC 1.1.5.2). Catalysed by quinoprotein glucose dehydrogenase: gcd (ECRM13516_0130).
D-Glucose 6-phosphate <=> D-Fructose 6-phosphate (R00771, EC 5.3.1.9). Catalysed by glucose-6-phosphate isomerase: pgi.
1D-myo-Inositol 3-phosphate <=> myo-Inositol. 1D-myo-Inositol 3-phosphate + H2O <=> myo-Inositol + Orthophosphate (R01187, EC 3.1.3.25). Catalysed by myo-inositol-1(or 4)-monophosphatase: ECRM13516_3221.
Starch <=> D-Glucose 1-phosphate. Starch + Orthophosphate <=> Amylose + D-Glucose 1-phosphate (R02111, EC 2.4.1.1). Catalysed by glycogen phosphorylase: malP (ECRM13516_4162), glgP (ECRM13516_4177); 4-alpha-glucanotransferase: malQ (ECRM13516_4161).
Starch <=> Maltose + Dextrin. Starch <=> Dextrin + Maltose (R02112, EC 3.2.1.1). Catalysed by alpha-amylase: amyA (ECRM13516_2413), malS (ECRM13516_4367).
Maltodextrin <=> Maltose. Maltodextrin + H2O <=> Maltose (R11262, EC 3.2.1.1). Catalysed by alpha-amylase: amyA, malS.
alpha,alpha-Trehalose <=> D-Glucose. alpha,alpha-Trehalose + H2O <=> 2 D-Glucose (R00010, EC 3.2.1.28). Catalysed by alpha,alpha-trehalase: treA (ECRM13516_1517), treF (ECRM13516_4307).
L-Homoserine <=> O-Succinyl-L-homoserine. Succinyl-CoA + L-Homoserine <=> CoA + O-Succinyl-L-homoserine (R01777, EC 2.3.1.46). Catalysed by homoserine O-succinyltransferase/O-acetyltransferase: metA (ECRM13516_4872).
O-Succinyl-L-homoserine <=> Succinate + L-Cystathionine. O-Succinyl-L-homoserine + L-Cysteine <=> L-Cystathionine + Succinate (R03260, EC 2.5.1.48). Catalysed by cystathionine gamma-synthase: metB (ECRM13516_4792).
Succinate <=> Succinyl-CoA. ATP + Succinate + CoA <=> ADP + Orthophosphate + Succinyl-CoA (R00405, EC 6.2.1.5). Catalysed by succinyl-CoA synthetase alpha subunit: sucD (ECRM13516_0689); succinyl-CoA synthetase beta subunit: sucC (ECRM13516_0688).
Succinate <=> Fumarate. Quinone + Succinate <=> Hydroquinone + Fumarate (R02164, EC 1.3.5.1). Catalysed by succinate dehydrogenase flavoprotein subunit: sdhA (ECRM13516_0683); succinate dehydrogenase iron-sulfur subunit: sdhB (ECRM13516_0684); succinate dehydrogenase cytochrome b subunit: sdhC (ECRM13516_0681); succinate dehydrogenase membrane anchor subunit: sdhD (ECRM13516_0682); succinate dehydrogenase flavoprotein subunit: frdA (ECRM13516_5191); succinate dehydrogenase iron-sulfur subunit: frdB (ECRM13516_5192); succinate dehydrogenase subunit C: frdC (ECRM13516_5193); succinate dehydrogenase subunit D: frdD (ECRM13516_5194).
L-Threonine <=> Glycine. L-Threonine <=> Glycine + Acetaldehyde (R00751, EC 4.1.2.48). Catalysed by threonine aldolase: ybjU (ECRM13516_0909).
L-Threonine <=> 2-Oxobutanoate. L-Threonine <=> 2-Oxobutanoate + Ammonia (R00996, EC 4.3.1.19). Catalysed by threonine dehydratase: tdcB, ilvA.
Penicillin <=> 6-Aminopenicillanate. Penicillin + H2O <=> Carboxylate + 6-Aminopenicillanate (R02170, EC 3.5.1.11). Catalysed by penicillin G amidase: ECRM13516_5307.
Fe-coproporphyrin III <=> Coproporphyrin III. Fe-coproporphyrin III + 2 H+ <=> Coproporphyrin III + Fe2+ (R11329, EC 4.99.1.9). Catalysed by protoporphyrin/coproporphyrin ferrochelatase: hemH.
Aminofructose 6-phosphate <=> Iminoerythrose 4-phosphate. Aminofructose 6-phosphate + D-Ribose 5-phosphate <=> Iminoerythrose 4-phosphate + Sedoheptulose 7-phosphate (R06590, EC 2.2.1.1). Catalysed by transketolase: tktB, tktA.
Cadaverine <=> 5-Aminopentanal. Cadaverine + H2O + Oxygen <=> 5-Aminopentanal + Ammonia + Hydrogen peroxide (R06740, EC 1.4.3.21). Catalysed by primary-amine oxidase: tynA.
AMP <=> ADP. ATP + AMP <=> 2 ADP (R00127, EC 2.7.4.3). Catalysed by adenylate kinase: adk (ECRM13516_0458).
IMP <=> 1-(5'-Phosphoribosyl)-5-formamido-4-imidazolecarboxamide. IMP + H2O <=> 1-(5'-Phosphoribosyl)-5-formamido-4-imidazolecarboxamide (R01127, EC 3.5.4.10). Catalysed by phosphoribosylaminoimidazolecarboxamide formyltransferase / IMP cyclohydrolase: purH (ECRM13516_4864).
IMP <=> Xanthosine 5'-phosphate. IMP + NAD+ + H2O <=> Xanthosine 5'-phosphate + NADH + H+ (R01130, EC 1.1.1.205). Catalysed by IMP dehydrogenase: guaB (ECRM13516_3191).
Xanthosine 5'-phosphate <=> Xanthine. Xanthosine 5'-phosphate + Diphosphate <=> Xanthine + 5-Phospho-alpha-D-ribose 1-diphosphate (R02142, EC 2.4.2.22, 2.4.2.8). Catalysed by hypoxanthine phosphoribosyltransferase: hpt (ECRM13516_0131); xanthine phosphoribosyltransferase: gpt (ECRM13516_0247).
Xanthosine 5'-phosphate <=> Xanthosine. Xanthosine 5'-phosphate + H2O <=> Xanthosine + Orthophosphate (R02719, EC 3.1.3.5). Catalysed by 5'-nucleotidase: nagD (ECRM13516_0642); 5'/3'-nucleotidase: surE (ECRM13516_3461); 5'-nucleotidase / UDP-sugar diphosphatase: ushA (ECRM13516_0464).
Xanthosine <=> Xanthine. Xanthosine + Orthophosphate <=> Xanthine + alpha-D-Ribose 1-phosphate (R02297, EC 2.4.2.1). Catalysed by purine-nucleoside phosphorylase: deoD (ECRM13516_5419); purine/pyrimidine-nucleoside phosphorylase: yaiE (ECRM13516_0369).
L-Asparagine <=> L-Aspartate. ATP + L-Aspartate + Ammonia <=> AMP + Diphosphate + L-Asparagine (R00483, EC 6.3.1.1). Catalysed by aspartate--ammonia ligase: asnA (ECRM13516_4591).
L-Asparagine <=> L-Aspartate. L-Asparagine + H2O <=> L-Aspartate + Ammonia (R00485, EC 3.5.1.1). Catalysed by L-asparaginase: ansA (ECRM13516_2171), ansB (ECRM13516_3686); L-asparaginase / beta-aspartyl-peptidase: ECRM13516_0860.
Sulfate <=> Adenylyl sulfate. ATP + Sulfate <=> Diphosphate + Adenylyl sulfate (R00529, EC 2.7.7.4). Catalysed by sulfate adenylyltransferase subunit 1: cysN (ECRM13516_3469); sulfate adenylyltransferase subunit 2: cysD (ECRM13516_3470).
L-Asparagine <=> L-Aspartate. ATP + L-Aspartate + L-Glutamine + H2O <=> AMP + Diphosphate + L-Asparagine + L-Glutamate (R00578, EC 6.3.5.4). Catalysed by asparagine synthase (glutamine-hydrolysing): asnB (ECRM13516_0641).
N-Acetylornithine <=> L-Ornithine. N-Acetylornithine + H2O <=> Acetate + L-Ornithine (R00669, EC 3.5.1.16). Catalysed by acetylornithine deacetylase: argE (ECRM13516_4811).
Ethanol <=> Acetaldehyde. Ethanol + NADP+ <=> Acetaldehyde + NADPH + H+ (R00746, EC 1.1.1.2). Catalysed by alcohol/geraniol dehydrogenase (NADP+): yjgB (ECRM13516_5083); alcohol dehydrogenase (NADP+): yahK (ECRM13516_0303).
Ethanol <=> Acetaldehyde. Ethanol + NAD+ <=> Acetaldehyde + NADH + H+ (R00754, EC 1.1.1.1). Catalysed by S-(hydroxymethyl)glutathione dehydrogenase / alcohol dehydrogenase: adhC (ECRM13516_0336); alcohol dehydrogenase: eutG (ECRM13516_3130); acetaldehyde dehydrogenase / alcohol dehydrogenase: adhE (ECRM13516_1567); alcohol dehydrogenase, propanol-preferring: adhP (ECRM13516_1834); alcohol dehydrogenase: yiaY (ECRM13516_4380).
5-Phosphoribosylamine <=> 5-Phospho-alpha-D-ribose 1-diphosphate. 5-Phosphoribosylamine + Diphosphate + L-Glutamate <=> L-Glutamine + 5-Phospho-alpha-D-ribose 1-diphosphate + H2O (R01072, EC 2.4.2.14). Catalysed by amidophosphoribosyltransferase: purF (ECRM13516_3013).
L-Leucine <=> 4-Methyl-2-oxopentanoate. L-Leucine + 2-Oxoglutarate <=> 4-Methyl-2-oxopentanoate + L-Glutamate (R01090, EC 2.6.1.42). Catalysed by branched-chain amino acid aminotransferase: ilvE.
Phenyllactate <=> Phenylpyruvate. Phenyllactate + NAD+ <=> Phenylpyruvate + NADH + H+ (R01370, EC 1.1.1.237). Catalysed by hydroxycarboxylate dehydrogenase B: ybiC (ECRM13516_0833).
Phenyllactate <=> Phenylpyruvate. Phenyllactate + NADP+ <=> Phenylpyruvate + NADPH + H+ (R01371, EC 1.1.1.237). Catalysed by hydroxycarboxylate dehydrogenase B: ybiC.
alpha-D-Glucose <=> beta-D-Glucose (R01602, EC 5.1.3.3). Catalysed by aldose 1-epimerase: galM (ECRM13516_0727).
beta-D-Glucose <=> beta-D-Glucose 6-phosphate. ATP + beta-D-Glucose <=> ADP + beta-D-Glucose 6-phosphate (R01600, EC 2.7.1.2). Catalysed by glucokinase: glk.
Apo-[acyl-carrier protein] <=> Acyl-carrier protein. CoA + Apo-[acyl-carrier protein] <=> Adenosine 3',5'-bisphosphate + Acyl-carrier protein (R01625, EC 2.7.8.7). Catalysed by holo-[acyl-carrier protein] synthase: ECRM13516_1147, acpS (ECRM13516_3246); enterobactin synthetase component D / holo-[acyl-carrier protein] synthase: entD.
alpha-D-Glucose <=> alpha-D-Glucose 6-phosphate. ATP + alpha-D-Glucose <=> ADP + alpha-D-Glucose 6-phosphate (R01786, EC 2.7.1.2). Catalysed by glucokinase: glk.
(S)-3-Hydroxybutanoyl-CoA <=> Acetoacetyl-CoA. (S)-3-Hydroxybutanoyl-CoA + NAD+ <=> Acetoacetyl-CoA + NADH + H+ (R01975, EC 1.1.1.35). Catalysed by 3-hydroxyacyl-CoA dehydrogenase / enoyl-CoA hydratase / 3-hydroxybutyryl-CoA epimerase: fadJ (ECRM13516_3043); 3-hydroxyacyl-CoA dehydrogenase / enoyl-CoA hydratase / 3-hydroxybutyryl-CoA epimerase / enoyl-CoA isomerase: fadB (ECRM13516_4697).
N-Acetylornithine <=> N-Acetyl-L-glutamate 5-semialdehyde. N-Acetylornithine + 2-Oxoglutarate <=> N-Acetyl-L-glutamate 5-semialdehyde + L-Glutamate (R02283, EC 2.6.1.11). Catalysed by acetylornithine/N-succinyldiaminopimelate aminotransferase: argD_2 (ECRM13516_4103).
Bilirubin beta-diglucuronide <=> D-Urobilinogen. Bilirubin beta-diglucuronide + 2 H2O + 3 Reduced acceptor <=> D-Urobilinogen + 2 D-Glucuronate + 3 Acceptor (R04979, EC 3.2.1.31). Catalysed by beta-glucuronidase: uidA (ECRM13516_2011).
Prunasin <=> Mandelonitrile. Prunasin + H2O <=> Mandelonitrile + D-Glucose (R02558, EC 3.2.1.21). Catalysed by beta-glucosidase: bglX.
Prunasin <=> Amygdalin. Prunasin + D-Glucose <=> Amygdalin + H2O (R02985, EC 3.2.1.21). Catalysed by beta-glucosidase: bglX.
(S)-3-Hydroxybutanoyl-CoA <=> Crotonoyl-CoA. (S)-3-Hydroxybutanoyl-CoA <=> Crotonoyl-CoA + H2O (R03026, EC 4.2.1.17). Catalysed by enoyl-CoA hydratase: paaA (ECRM13516_1761); 3-hydroxyacyl-CoA dehydrogenase / enoyl-CoA hydratase / 3-hydroxybutyryl-CoA epimerase: fadJ; 3-hydroxyacyl-CoA dehydrogenase / enoyl-CoA hydratase / 3-hydroxybutyryl-CoA epimerase / enoyl-CoA isomerase: fadB.
(R)-3-(4-Hydroxyphenyl)lactate <=> 3-(4-Hydroxyphenyl)pyruvate. (R)-3-(4-Hydroxyphenyl)lactate + NAD+ <=> 3-(4-Hydroxyphenyl)pyruvate + NADH + H+ (R03337, EC 1.1.1.237). Catalysed by hydroxycarboxylate dehydrogenase B: ybiC.
(R)-3-(4-Hydroxyphenyl)lactate <=> 3-(4-Hydroxyphenyl)pyruvate. (R)-3-(4-Hydroxyphenyl)lactate + NADP+ <=> 3-(4-Hydroxyphenyl)pyruvate + NADPH + H+ (R03339, EC 1.1.1.237). Catalysed by hydroxycarboxylate dehydrogenase B: ybiC.
5-Phosphoribosylamine <=> 5'-Phosphoribosylglycinamide. ATP + 5-Phosphoribosylamine + Glycine <=> ADP + Orthophosphate + 5'-Phosphoribosylglycinamide (R04144, EC 6.3.4.13). Catalysed by phosphoribosylamine---glycine ligase: purD (ECRM13516_4863).
5'-Phosphoribosylglycinamide <=> 5'-Phosphoribosyl-N-formylglycinamide. 10-Formyltetrahydrofolate + 5'-Phosphoribosylglycinamide <=> Tetrahydrofolate + 5'-Phosphoribosyl-N-formylglycinamide (R04325, EC 2.1.2.2). Catalysed by phosphoribosylglycinamide formyltransferase 1: purN (ECRM13516_3181).
5'-Phosphoribosyl-N-formylglycinamide <=> 2-(Formamido)-N1-(5'-phosphoribosyl)acetamidine. ATP + 5'-Phosphoribosyl-N-formylglycinamide + L-Glutamine + H2O <=> ADP + Orthophosphate + 2-(Formamido)-N1-(5'-phosphoribosyl)acetamidine + L-Glutamate (R04463, EC 6.3.5.3). Catalysed by phosphoribosylformylglycinamidine synthase: purL (ECRM13516_3240).
2-(Formamido)-N1-(5'-phosphoribosyl)acetamidine <=> Aminoimidazole ribotide. ATP + 2-(Formamido)-N1-(5'-phosphoribosyl)acetamidine <=> ADP + Orthophosphate + Aminoimidazole ribotide (R04208, EC 6.3.3.1). Catalysed by phosphoribosylformylglycinamidine cyclo-ligase: purM (ECRM13516_3180).
Aminoimidazole ribotide <=> 5-Carboxyamino-1-(5-phospho-D-ribosyl)imidazole. ATP + Aminoimidazole ribotide + HCO3- <=> ADP + Orthophosphate + 5-Carboxyamino-1-(5-phospho-D-ribosyl)imidazole (R07404, EC 6.3.4.18). Catalysed by 5-(carboxyamino)imidazole ribonucleotide synthase: purK (ECRM13516_0510).
5-Carboxyamino-1-(5-phospho-D-ribosyl)imidazole <=> 1-(5-Phospho-D-ribosyl)-5-amino-4-imidazolecarboxylate (R07405, EC 5.4.99.18). Catalysed by 5-(carboxyamino)imidazole ribonucleotide mutase: purE (ECRM13516_0511).
1-(5-Phospho-D-ribosyl)-5-amino-4-imidazolecarboxylate <=> 1-(5'-Phosphoribosyl)-5-amino-4-(N-succinocarboxamide)-imidazole. ATP + 1-(5-Phospho-D-ribosyl)-5-amino-4-imidazolecarboxylate + L-Aspartate <=> ADP + Orthophosphate + 1-(5'-Phosphoribosyl)-5-amino-4-(N-succinocarboxamide)-imidazole (R04591, EC 6.3.2.6). Catalysed by phosphoribosylaminoimidazole-succinocarboxamide synthase: purC (ECRM13516_3155).
1-(5'-Phosphoribosyl)-5-amino-4-(N-succinocarboxamide)-imidazole <=> 1-(5'-Phosphoribosyl)-5-amino-4-imidazolecarboxamide. 1-(5'-Phosphoribosyl)-5-amino-4-(N-succinocarboxamide)-imidazole <=> Fumarate + 1-(5'-Phosphoribosyl)-5-amino-4-imidazolecarboxamide (R04559, EC 4.3.2.2). Catalysed by adenylosuccinate lyase: purB (ECRM13516_1461).
1-(5'-Phosphoribosyl)-5-amino-4-imidazolecarboxamide <=> 1-(5'-Phosphoribosyl)-5-formamido-4-imidazolecarboxamide. 10-Formyltetrahydrofolate + 1-(5'-Phosphoribosyl)-5-amino-4-imidazolecarboxamide <=> Tetrahydrofolate + 1-(5'-Phosphoribosyl)-5-formamido-4-imidazolecarboxamide (R04560, EC 2.1.2.3). Catalysed by phosphoribosylaminoimidazolecarboxamide formyltransferase / IMP cyclohydrolase: purH.
5'-Phosphoribosylglycinamide <=> 5'-Phosphoribosyl-N-formylglycinamide. Formate + ATP + 5'-Phosphoribosylglycinamide <=> ADP + Orthophosphate + 5'-Phosphoribosyl-N-formylglycinamide (R06974, EC 6.3.1.21). Catalysed by phosphoribosylglycinamide formyltransferase 2: purT (ECRM13516_2260).
(2S,3S)-3-Hydroxy-2-methylbutanoyl-CoA <=> 2-Methylacetoacetyl-CoA. (2S,3S)-3-Hydroxy-2-methylbutanoyl-CoA + NAD+ <=> 2-Methylacetoacetyl-CoA + NADH + H+ (R04203, EC 1.1.1.35). Catalysed by 3-hydroxyacyl-CoA dehydrogenase / enoyl-CoA hydratase / 3-hydroxybutyryl-CoA epimerase: fadJ; 3-hydroxyacyl-CoA dehydrogenase / enoyl-CoA hydratase / 3-hydroxybutyryl-CoA epimerase / enoyl-CoA isomerase: fadB.
(2S,3S)-3-Hydroxy-2-methylbutanoyl-CoA <=> 2-Methylbut-2-enoyl-CoA. (2S,3S)-3-Hydroxy-2-methylbutanoyl-CoA <=> 2-Methylbut-2-enoyl-CoA + H2O (R04204, EC 4.2.1.17). Catalysed by enoyl-CoA hydratase: paaA; 3-hydroxyacyl-CoA dehydrogenase / enoyl-CoA hydratase / 3-hydroxybutyryl-CoA epimerase: fadJ; 3-hydroxyacyl-CoA dehydrogenase / enoyl-CoA hydratase / 3-hydroxybutyryl-CoA epimerase / enoyl-CoA isomerase: fadB.
2-Octaprenyl-6-methoxy-1,4-benzoquinone <=> 2-Octaprenyl-3-methyl-6-methoxy-1,4-benzoquinone. 2-Octaprenyl-6-methoxy-1,4-benzoquinone + S-Adenosyl-L-methionine <=> 2-Octaprenyl-3-methyl-6-methoxy-1,4-benzoquinone + S-Adenosyl-L-homocysteine (R04990). Catalysed by demethylmenaquinone methyltransferase / 2-methoxy-6-polyprenyl-1,4-benzoquinol methylase: ubiE.
2-Octaprenyl-3-methyl-5-hydroxy-6-methoxy-1,4-benzoquinone <=> Ubiquinone-8. 2-Octaprenyl-3-methyl-5-hydroxy-6-methoxy-1,4-benzoquinone + S-Adenosyl-L-methionine <=> Ubiquinone-8 + S-Adenosyl-L-homocysteine (R05614, EC 2.1.1.64). Catalysed by 2-polyprenyl-6-hydroxyphenyl methylase / 3-demethylubiquinone-9 3-methyltransferase: ubiG.
UDP-glucose <=> D-Glucose 1-phosphate. UTP + D-Glucose 1-phosphate <=> Diphosphate + UDP-glucose (R00289, EC 2.7.7.9). Catalysed by UTP--glucose-1-phosphate uridylyltransferase: galU (ECRM13516_1563), galF (ECRM13516_2631).
D-Fructose <=> D-Fructose 6-phosphate. ATP + D-Fructose <=> ADP + D-Fructose 6-phosphate (R00760, EC 2.7.1.4). Catalysed by fructokinase: yajF (ECRM13516_0373).
Sucrose <=> D-Fructose. Sucrose + H2O <=> D-Fructose + D-Glucose (R00801, EC 3.2.1.20). Catalysed by alpha-glucosidase: malZ (ECRM13516_0384).
UDP-glucose <=> alpha,alpha'-Trehalose 6-phosphate. UDP-glucose + alpha-D-Glucose 6-phosphate <=> UDP + alpha,alpha'-Trehalose 6-phosphate (R02737, EC 2.4.1.15). Catalysed by trehalose 6-phosphate synthase: otsA (ECRM13516_2368).
alpha,alpha'-Trehalose 6-phosphate <=> alpha,alpha-Trehalose. alpha,alpha'-Trehalose 6-phosphate + H2O <=> alpha,alpha-Trehalose + Orthophosphate (R02778, EC 3.1.3.12). Catalysed by trehalose 6-phosphate phosphatase: otsB (ECRM13516_2369).
Enzyme N6-(dihydrolipoyl)lysine + NAD+ <=> Enzyme N6-(lipoyl)lysine + NADH + H+ (R07618, EC 1.8.1.4). Catalysed by dihydrolipoyl dehydrogenase: lpdA.
Sinigrin-6-phosphate + H2O <=> Allyl isothiocyanate + Sulfate + D-Glucose 6-phosphate (R13792, EC 3.2.1.86). Catalysed by 6-phospho-beta-glucosidase: ascB (ECRM13516_3429), bglA (ECRM13516_3621).

Other genes on the map
glpE (ECRM13516_4171): Thiosulfate sulfurtransferase GlpE [K02439; EC 2.8.1.1]
plsX (ECRM13516_1339): Phosphate:acyl-ACP acyltransferase PlsX [K03621; EC 2.3.1.274]
yhbT (ECRM13516_3920): Putative lipid carrier protein [K24843]

Modules complete in this genome
Valine/isoleucine biosynthesis, pyruvate => valine / 2-oxobutanoate => isoleucine (M00019)
Cysteine biosynthesis, serine => cysteine (M00021)
Shikimate pathway, phosphoenolpyruvate + erythrose-4P => chorismate (M00022)
Tryptophan biosynthesis, chorismate => tryptophan (M00023)
Phenylalanine biosynthesis, chorismate => phenylpyruvate => phenylalanine (M00024)
Riboflavin biosynthesis, plants and bacteria, GTP => riboflavin/FMN/FAD (M00125)
C10-C20 isoprenoid biosynthesis, bacteria (M00364)
Histidine biosynthesis, PRPP => histidine (M00026)
Glyoxylate cycle (M00012)
Menaquinone biosynthesis, chorismate (+ polyprenyl-PP) => menaquinol (M00116)
Ubiquinone biosynthesis, prokaryotes, chorismate (+ polyprenyl-PP) => ubiquinol (M00117)
Pantothenate biosynthesis, valine/L-aspartate => pantothenate (M00119)
Threonine biosynthesis, aspartate => homoserine => threonine (M00018)
Heme biosynthesis, plants and bacteria, glutamate => heme (M00121)
C5 isoprenoid biosynthesis, non-mevalonate pathway (M00096)
Leucine biosynthesis, 2-oxoisovalerate => 2-oxoisocaproate (M00432)
Siroheme biosynthesis, glutamyl-tRNA => siroheme (M00846)
Aerobactin biosynthesis, lysine => aerobactin (M00918)
Ubiquinone biosynthesis, O2-independent, prokaryotes, chorismate (+ polyprenyl-PP) => ubiquinol (M00989)
